Lactobacillus floricola DSM 23037 = JCM 16512 (Tjmoutinho/Lactobacillus): Nitrogen metabolism
Organism: Holzapfeliella floricola DSM 23037 = JCM 16512
3 reactions and 1 gene.
The model file names no subsystems; reactions are grouped by the subsystem or pathway that their identifiers have in BiGG, VMH, KEGG or MetaCyc, so a group may be only a fragment of its pathway.

reaction | equation | compartment | EC | gene rule | PMID
nitrite:NADP+ oxidoreductase | H2O + NADP + Nitrite ⇌ NADPH + H+ + Nitrate | cytosol | 1.7.1.2, 1.7.1.3 | 1423744_._3_._peg_._1378 | -
reduced ferredoxin:dinitrogen oxidoreductase (ATP-hydrolysing) | 16 ADP + 16 Phosphate + 2 NH3 + 6 H+ + 8 Oxidizedferredoxin + H2 → 16 H2O + 16 ATP + N2 + 8 Reducedferredoxin | cytosol | 1.18.6.1 | - | -
Ammonia:ferredoxin oxidoreductase | 8 H+ + Nitrite + 6 Reducedferredoxin → 2 H2O + NH3 + 6 Oxidizedferredoxin | cytosol | 1.7.7.1 | - | -